A KEGG organism pathway
Organism: Thermus thermophilus JL-18 (Prokaryotes > Bacteria > Deinococcota > Thermus)
The steps and any description are KEGG's general ones. This genome's genes are matched to them by orthology.

[Reaction sequence 1 (genes listed for only part of it)]
(1) Sulfate => Adenylyl sulfate. ATP + Sulfate <=> Diphosphate + Adenylyl sulfate (R00529, EC 2.7.7.4). Catalysed by sulfate adenylyltransferase: TtJL18_1405.
(2) Adenylyl sulfate => 3'-Phosphoadenylyl sulfate. Reaction R00509. No gene is listed for this step.
(3) 3'-Phosphoadenylyl sulfate => Sulfite. Thioredoxin + 3'-Phosphoadenylyl sulfate <=> Thioredoxin disulfide + Sulfite + Adenosine 3',5'-bisphosphate (R02021, EC 1.8.4.8). Catalysed by phosphoadenosine phosphosulfate reductase: TtJL18_1402.
(4) Sulfite => Hydrogen sulfide. Hydrogen sulfide + 6 Oxidized ferredoxin + 3 H2O <=> Sulfite + 6 Reduced ferredoxin + 6 H+ (R00859, EC 1.8.7.1). Catalysed by sulfite reductase (ferredoxin): TtJL18_1399.

[Further reactions]
Thiosulfate => Sulfate. Thiosulfate + 5 H2O + 8 Ferricytochrome c <=> 2 Sulfate + 8 Ferrocytochrome c + 10 H+ (R10151). Catalysed by L-cysteine S-thiosulfotransferase: TtJL18_0628, TtJL18_0632; L-cysteine S-thiosulfotransferase: TtJL18_0629, TtJL18_0631; S-sulfosulfanyl-L-cysteine sulfohydrolase: TtJL18_0630; sulfane dehydrogenase subunit SoxC: TtJL18_0636; sulfur-oxidizing protein SoxY: TtJL18_0626; sulfur-oxidizing protein SoxZ: TtJL18_0627; S-disulfanyl-L-cysteine oxidoreductase SoxD: TtJL18_0637.
Hydrogen sulfide => L-Cysteine. O-Acetyl-L-serine + Hydrogen sulfide <=> L-Cysteine + Acetate (R00897, EC 2.5.1.47). Catalysed by cysteine synthase: TtJL18_0034.
Links Hydrogen sulfide and Sulfur. Hydrogen sulfide + NAD+ <=> Sulfur + NADH + H+ (R10419, EC 1.8.1.18). Catalysed by CoA-dependent NAD(P)H sulfur oxidoreductase: TtJL18_1933.
Links Hydrogen sulfide and Sulfur. Hydrogen sulfide + NADP+ <=> Sulfur + NADPH + H+ (R10438, EC 1.8.1.18). Catalysed by CoA-dependent NAD(P)H sulfur oxidoreductase: TtJL18_1933.

Name of this pathway: Sulfur cycle - Thermus thermophilus JL-18
KEGG pathway ttl01320
Class: Pathway map

[Modules complete in this genome]
Sulfur oxidation, SOX system, thiosulfate => sulfate (M00595)
Sulfur reduction, sulfur => sulfide (M00986)
